# Valine, leucine and isoleucine biosynthesis - Francisella tularensis subsp. holarctica FSC200
KEGG pathway fti00290
Organism: Francisella tularensis subsp. holarctica FSC200 (Prokaryotes > Bacteria > other Gammaproteobacteria > Francisella)
The steps and any description are KEGG's general ones. This genome's genes are matched to them by orthology.
Class: Metabolism > Amino acid metabolism

Valine/isoleucine biosynthesis, pyruvate => valine / 2-oxobutanoate => isoleucine (module M00019, partly present)
1. Pyruvate => (S)-2-Acetolactate. (S)-2-Acetolactate + CO2 <=> 2 Pyruvate (R00226, EC 2.2.1.6). Catalysed by acetolactate synthase I/III small subunit: ilvN (FTS_0899).
2. (S)-2-Acetolactate <=> 3-Hydroxy-3-methyl-2-oxobutanoic acid (R05071, EC 1.1.1.86). Catalysed by ketol-acid reductoisomerase: ilvC (FTS_0900).
3. 3-Hydroxy-3-methyl-2-oxobutanoic acid <=> (R)-2,3-Dihydroxy-3-methylbutanoate. (R)-2,3-Dihydroxy-3-methylbutanoate + NADP+ <=> 3-Hydroxy-3-methyl-2-oxobutanoic acid + NADPH + H+ (R04440, EC 1.1.1.86). Catalysed by ketol-acid reductoisomerase: ilvC.
- Alternative to steps 2-3: (S)-2-Acetolactate => (R)-2,3-Dihydroxy-3-methylbutanoate. (R)-2,3-Dihydroxy-3-methylbutanoate + NADP+ <=> (S)-2-Acetolactate + NADPH + H+ (R04439, EC 1.1.1.86). Catalysed by ketol-acid reductoisomerase: ilvC.
4. (R)-2,3-Dihydroxy-3-methylbutanoate => 3-Methyl-2-oxobutanoic acid. Reaction R04441. No gene is listed for this step.
5. 3-Methyl-2-oxobutanoic acid => L-Valine. L-Valine + 2-Oxoglutarate <=> 3-Methyl-2-oxobutanoic acid + L-Glutamate (R01214, EC 2.6.1.42). Catalysed by branched-chain amino acid aminotransferase: ilvE (FTS_0122).
6. New starting compound: 2-Oxobutanoate => (S)-2-Aceto-2-hydroxybutanoate. Pyruvate + 2-Oxobutanoate <=> (S)-2-Aceto-2-hydroxybutanoate + CO2 (R08648, EC 2.2.1.6). Catalysed by acetolactate synthase I/III small subunit: ilvN.
7. (S)-2-Aceto-2-hydroxybutanoate <=> (R)-3-Hydroxy-3-methyl-2-oxopentanoate (R05069, EC 1.1.1.86). Catalysed by ketol-acid reductoisomerase: ilvC.
8. (R)-3-Hydroxy-3-methyl-2-oxopentanoate <=> (R)-2,3-Dihydroxy-3-methylpentanoate. (R)-2,3-Dihydroxy-3-methylpentanoate + NADP+ <=> (R)-3-Hydroxy-3-methyl-2-oxopentanoate + NADPH + H+ (R05068, EC 1.1.1.86). Catalysed by ketol-acid reductoisomerase: ilvC.
9. (R)-2,3-Dihydroxy-3-methylpentanoate => (S)-3-Methyl-2-oxopentanoic acid. Reaction R05070. No gene is listed for this step.
10. (S)-3-Methyl-2-oxopentanoic acid => L-Isoleucine. L-Isoleucine + 2-Oxoglutarate <=> (S)-3-Methyl-2-oxopentanoic acid + L-Glutamate (R02199, EC 2.6.1.42). Catalysed by branched-chain amino acid aminotransferase: ilvE.

Further reactions
- (R)-2-Methylmalate => 2-Methylmaleate. (R)-2-Methylmalate <=> 2-Methylmaleate + H2O (R03896, EC 4.2.1.35). Catalysed by 3-isopropylmalate/(R)-2-methylmalate dehydratase large subunit: leuC (FTS_1839); 3-isopropylmalate/(R)-2-methylmalate dehydratase small subunit: leuD (FTS_1838).
- 2-Methylmaleate => D-erythro-3-Methylmalate. 2-Methylmaleate + H2O <=> D-erythro-3-Methylmalate (R03898, EC 4.2.1.35). Catalysed by 3-isopropylmalate/(R)-2-methylmalate dehydratase large subunit: leuC; 3-isopropylmalate/(R)-2-methylmalate dehydratase small subunit: leuD.
- alpha-Isopropylmalate <=> 2-Isopropylmaleate. alpha-Isopropylmalate <=> 2-Isopropylmaleate + H2O (R03968, EC 4.2.1.33). Catalysed by 3-isopropylmalate/(R)-2-methylmalate dehydratase large subunit: leuC; 3-isopropylmalate/(R)-2-methylmalate dehydratase small subunit: leuD.
- (2R,3S)-3-Isopropylmalate <=> 2-Isopropylmaleate. (2R,3S)-3-Isopropylmalate <=> 2-Isopropylmaleate + H2O (R04001, EC 4.2.1.33). Catalysed by 3-isopropylmalate/(R)-2-methylmalate dehydratase large subunit: leuC; 3-isopropylmalate/(R)-2-methylmalate dehydratase small subunit: leuD.
- L-Leucine <=> 4-Methyl-2-oxopentanoate. L-Leucine + 2-Oxoglutarate <=> 4-Methyl-2-oxopentanoate + L-Glutamate (R01090, EC 2.6.1.42). Catalysed by branched-chain amino acid aminotransferase: ilvE.
